AGORA2 Bacillus atrophaeus UCMB 5137: Vitamin A metabolism
Organism: Bacillus atrophaeus UCMB 5137
4 reactions and 9 genes.

1. Retinol Dehydrogenase (All-Trans) (RDH1), EC 1.1.1.1, 1.1.1.105
   NAD+ + All-trans-Retinol <=> H+ + NADH + All-trans-Retinal  (cytosol)
   Genes: D068_RS07870 or WP_010787967.1 or WP_010788145.1 or D068_RS01865 or WP_010788875.1 or gbsB [WP_010789274.1]

2. Retinol Isomerase (11-Cis) (RETI1), EC 5.2.1.7
   All-trans-Retinol <=> 11-cis-retinol  (cytosol)
   Genes: tpiA [WP_003326872.1]

3. Long-Chain-Alcohol O-Fatty-Acyltransferase (HMR_6671), EC 2.3.1.75, 2.3.1.76, 2.3.1.135
   Palmitoyl-CoA (n-C16:0CoA) + 11-cis-retinol <=> 11-Cis-Retinyl-Palmitate + CoA  (cytosol)
   Genes: WP_010790267.1 or D068_RS17680

4. Acyl-CoA:retinol O-acyltransferase (RTNLAT)
   Acyl coenzyme A + All-trans-Retinol <=> Retinyl Ester + CoA + H+  (cytosol)
   Genes: D068_RS17680 or WP_010790267.1

Genes: WP_010790267.1, D068_RS17680, D068_RS07870, WP_010787967.1, WP_010788145.1, D068_RS01865, WP_010788875.1, gbsB, tpiA